AGORA2 Escherichia coli KTE148: Bile acid metabolism
Organism: Escherichia coli KTE148
6 reactions and 2 genes.

- Cholate + NAD+ <-> 3alpha,12alpha-Dihydroxy-7-oxo-5beta-cholanate + H+ + NADH in the cytosol. 7-alpha-hydroxysteroid dehydrogenase, no gene assigned.
- Cholate [periplasm] + NAD+ [cytosol] <-> 3alpha,12alpha-Dihydroxy-7-oxo-5beta-cholanate [periplasm] + H+ [cytosol] + NADH [cytosol]. 7-alpha hydroxysteroid dehydrogenase, NAD+ dependent, cholate specific, periplasmatic, no gene assigned.
- chenodeoxycholate [periplasm] + NAD+ [cytosol] <-> 7-Dehydrochenodeoxycholate [periplasm] + H+ [cytosol] + NADH [cytosol]. 7-alpha hydroxysteroid dehydrogenase, NAD+ dependent, chenodeoxycholate specific, periplasmatic, no gene assigned.
- Glycodeoxycholic Acid + H2O -> deoxycholic acid + Glycine + H+ in the periplasm. Glycodeoxycholate hydrolysis by bile salt hydrolase (EC 3.5.1.24), periplasmatic, no gene assigned.
- 3alpha,7alpha,12alpha,24-Tetrahydroxy-5beta-cholestanoyl-CoA + NAD+ <-> 3alpha,7alpha,12alpha-trihydroxy-24-oxo-5beta-cholestan-26-oyl-CoA(4-) + H+ + NADH in the cytosol. rxn03289, encoded by WK7_RS04560 or WK7_RS11925.
- H2O + Taurodeoxycholic acid -> deoxycholic acid + Taurine in the periplasm. Taurodeoxycholate hydrolysis by bile salt hydrolase (EC 3.5.1.24), periplasmatic, no gene assigned.

Genes: WK7_RS04560, WK7_RS11925